Retinol metabolism in Lentilactobacillus buchneri ATCC 11577
Subsystem of Lactobacillus buchneri ATCC 11577 (Tjmoutinho/Lactobacillus), a genome-scale metabolic model of Lentilactobacillus buchneri ATCC 11577. It holds 4 reactions and 6 genes.
The model file names no subsystems; reactions are grouped by the subsystem or pathway that their identifiers have in BiGG, VMH, KEGG or MetaCyc, so a group may be only a fragment of its pathway.

reaction | equation | compartment | EC | gene rule | PMID
Palmitoyl-CoA:retinol O-acyltransferase | Palmitoyl-CoA + Retinol ⇌ CoA + Retinol palmitate | cytosol | 2.3.1.76 | 525318_._3_._peg_._2386 | -
Acyl-CoA:retinol O-acyltransferase | Retinol + Acyl-CoA ⇌ CoA + H+ + Retinyl ester | cytosol | 2.3.1.76 | 525318_._3_._peg_._2386 | -
Retinol:NAD+ oxidoreductase | NAD + Retinol ⇌ NADH + H+ + Retinal | cytosol | 1.1.1.1, 1.1.1.105 | 525318_._3_._peg_._1102 or 525318_._3_._peg_._1691 or 525318_._3_._peg_._2280 or 525318_._3_._peg_._2402 or 525318_._3_._peg_._439 | -
Palmitoyl-CoA:retinol O-acyltransferase | Palmitoyl-CoA + 11-cis-Retinol ⇌ CoA + 11-cis-Retinyl palmitate | cytosol | 2.3.1.76 | 525318_._3_._peg_._2386 | -